One subsystem of Model Exported from COBRA Toolbox (emilpaulitz/PCM), a genome-scale metabolic model of an organism or community that the file does not name: 3 reactions and 1 gene.

reaction | equation | compartment | EC | gene rule | PMID
2-isopentenyl-diphosphate:AMP delta2-isopentenyltransferase | Adenosine 5-monophosphate + 2 H+, proton + Dimethylallyl_diphosphate + 0.448082 prot_standard → Diphosphate, Pyrophosphate + N6-Prenyladenosine 5'-phosphate | chloroplast | 2.5.1.27 | - | -
dimethylallyl-diphosphate:ATP dimethylallyltransferase | Adenosine 5-triphosphate + 4 H+, proton + Dimethylallyl_diphosphate + 4.18609 prot_G00255 → Diphosphate, Pyrophosphate + N6-Prenyladenosine 5'-triphosphate | chloroplast | 2.5.1.112 | ATAre_2_1G32910 | -
dimethylallyl-diphosphate:ADP dimethylallyltransferase | Adenosine 5-diphosphate + 3 H+, proton + Dimethylallyl_diphosphate + 2.09315 prot_G00255 → Diphosphate, Pyrophosphate + N6-Prenyladenosine 5'-diphosphate | chloroplast | 2.5.1.112 | ATAre_2_1G32910 | -

Subsystem: MetaCyc:trans-zeatin biosynthesis